iSDY_1059 (pascalaldo/bigg_models_data), a genome-scale metabolic model of an organism or community that the file does not name: subsystems with one or two reactions
The model file names no subsystems; reactions are grouped by the subsystem or pathway that their identifiers have in BiGG, VMH, KEGG or MetaCyc, so a group may be only a fragment of its pathway.

Alternate Carbon
1. aconitate isomerase (spontaneous), EC 5.3.3.7
   trans-Aconitate <=> cis-Aconitate  (cytosol)
   Genes: none (spontaneous)
2. Trans-aconitate methyltransferase, EC 2.1.1.144
   trans-Aconitate + S-Adenosyl-L-methionine => E-3-carboxy-2-pentenedioate 6-methyl ester + S-Adenosyl-L-homocysteine  (cytosol)
   Genes: SDY_1625

Biomass and maintenance functions
1. ATP maintenance requirement, EC 3.6.1.15, 3.6.1.3, 3.6.1.5
   ATP + H2O => ADP + H+ + Phosphate  (cytosol)
2. nucleoside-triphosphatase (ATP), EC 3.6.1.15, 3.6.1.3, 3.6.1.5
   ATP + H2O => ADP + H+ + Phosphate  (cytosol)
   Genes: SDY_4431

Sulfite metabolism
1. Cyanide sulfurtransferase, EC 2.8.1.1
   Hydrogen cyanide + Thiosulfate => H+ + Sulfite + Thiocyanate  (cytosol)
   Genes: SDY_3650

Iron uptake and metabolism
1. flavodoxin reductase (NADPH)
   2 flavodoxin semi oxidized + NADPH => 2 Flavodoxin reduced + H+ + NADP+  (cytosol)
   Genes: (SDY_0624 and SDY_3820) or (SDY_3187 and SDY_3820)

Glutathione metabolism
1. glutathione peridoxase, EC 1.11.1.9
   2 Reduced glutathione + Hydrogen peroxide => Oxidized glutathione + 2 H2O  (cytosol)
   Genes: SDY_1805

Butanoate metabolism
1. HCO3 equilibration reaction, EC 4.2.1.1
   CO2 + H2O <=> H+ + Bicarbonate  (cytosol)
   Genes: SDY_0035

Ubiquinone and other terpenoid-quinone biosynthesis
1. Isochorismate Synthase
   chorismate => Isochorismate  (cytosol)
   Genes: SDY_0524

Respiration
1. polyphosphate kinase
   ATP + Diphosphate <=> ADP + Inorganic triphosphate  (cytosol)
   Genes: SDY_2690
2. polyphosphate kinase
   ATP + Phosphate <=> ADP + Diphosphate  (cytosol)
   Genes: SDY_2690

Selenoamino acid metabolism
1. Selenophosphate synthase, EC 2.7.9.3
   ATP + H2O + Selenide => AMP + Phosphate + Selenophosphate  (cytosol)
   Genes: SDY_1509

ROS Detoxification
1. superoxide dismutase, EC 1.15.1.1
   2 H+ + 2 Superoxide anion => Hydrogen peroxide + O2  (cytosol)
   Genes: SDY_3838 or SDY_1882 Closed in the default model.

Sulfur metabolism
1. sulfite reductase (NADPH2)
   5 H+ + 3 NADPH + Sulfite => 3 H2O + Hydrogen sulfide + 3 NADP+  (cytosol)
   Genes: SDY_2965 and SDY_2966

Cofactor and Prosthetic Group Metabolism
1. hydrogen peroxide reductase (thioredoxin), EC 1.11.1.15, 1.11.1.16
   Hydrogen peroxide + Reduced thioredoxin => 2 H2O + Oxidized thioredoxin  (cytosol)
   Genes: (SDY_2669 and SDY_3968) or (SDY_2669 and SDY_2825) or SDY_1805

Glycine, serine, alanine, and threonine metabolism
1. L-allo-Threonine Aldolase
   L-Allo-threonine => Acetaldehyde + Glycine  (cytosol)
   Genes: SDY_2741 or SDY_2393
2. Threonine aldolase
   L-Threonine => Acetaldehyde + Glycine  (cytosol)
   Genes: SDY_2741 or SDY_2393

Nucleotides and nucleic acids
1. uricase, EC 1.7.3.3
   2 H2O + O2 + Urate => Allantoin + CO2 + Hydrogen peroxide  (cytosol)

Translation
1. Pseudouridylate synthase
   2 H+ + alpha-D-Ribose 5-phosphate + Uracil => H2O + Pseudouridine 5-phosphate  (cytosol)
   Genes: SDY_2837

Fatty acid oxidation
1. hexadecenoyl coa cis trans isomerization
   Hexadecenoyl-CoA (n-C16:1CoA) => trans-Hexadec-2-enoyl-CoA  (cytosol)
   Genes: SDY_3899

Purine synthesis
1. phosphoribosylaminoimidazolesuccinocarboxamide synthase
   5-amino-1-(5-phospho-D-ribosyl)imidazole-4-carboxylate + L-Aspartate + ATP <=> (S)-2-[5-Amino-1-(5-phospho-D-ribosyl)imidazole-4-carboxamido]succinate + ADP + H+ + Phosphate  (cytosol)
   Genes: SDY_2664

Tryptophan metabolism
1. tryptophan transaminase, EC 2.6.1.27
   2-Oxoglutarate + L-Tryptophan <=> L-Glutamate + Indolepyruvate  (cytosol)
   Genes: SDY_4520

Lysine metabolism
1. Piperideine dehydrogenase, EC 1.5.1
   2 H2O + NAD+ + Piperideine => 5-Aminopentanoate + H+ + NADH  (cytosol)
   Genes: SDY_3319
2. glutaryl-CoA synthetase, EC 6.2.1.6
   ATP + CoA + Glutarate => ADP + Glutaryl-CoA + Phosphate  (cytosol)
   Genes: SDY_0667

Transport, extracellular
1. inositol transport in via proton symport
   H+ [extracellular space] + myo-Inositol [extracellular space] <=> H+ [cytosol] + myo-Inositol [cytosol]

penicillin breakdown
1. Penicillin transport via outer membrane porin
   Penicillin G [extracellular space] <=> Penicillin G [periplasm]
   Genes: SDY_2328 or SDY_0861
2. 6 aminopenicillanic acid transport via outer membrane porin
   6 Aminopenicillanic acid [extracellular space] <=> 6 Aminopenicillanic acid [periplasm]
   Genes: SDY_2328 or SDY_0861

Alternate Carbon source
1. raffinose hydrolase, EC 3.2.1.26
   H2O + Raffinose => D-Fructose + Melibiose  (periplasm)
   Genes: SDY_2558

Aromatic Acid Breakdown
1. Phenylacetic acid transport via outer membrane porin
   Phenylacetic acid [extracellular space] <=> Phenylacetic acid [periplasm]
   Genes: SDY_2328 or SDY_0861

Other Amino Acid Metabolism
1. choline dehydrogenase, EC 1.1.1, 1.1.1.1
   Choline + NAD+ => Betaine aldehyde + H+ + NADH  (cytosol)
   Genes: SDY_1295

Fructose and mannose metabolism
1. L-sorbosone dehydrogenase
   NADP+ + D-Sorbitol 6-phosphate => H+ + NADPH + Sorbose 1-phosphate  (cytosol)
   Genes: SDY_4317

Ubiquinone Biosynthesis
1. URFGTT, EC 2.1.1.163, 2.1.1.201
   2-Octaprenyl-6-methoxy-1,4-benzoquinone + S-Adenosyl-L-methionine => 2-Octaprenyl-3-methyl-6-methoxy-1,4-benzoquinone + S-Adenosyl-L-homocysteine + H+  (cytosol)
   Genes: SDY_3910

Raffinose Metabolism
1. raffinose hydrolyzing enzyme, EC 3.2.1.26
   H2O + Raffinose => D-Fructose + Melibiose  (cytosol)
   Genes: SDY_2558